Path2Models BMID000000142801: Fatty acid elongation
Organism: Klebsiella pneumoniae KCTC 2242
20 reactions and 12 genes.
The model assigns no subsystems; reactions are grouped by the KEGG pathway of their KEGG reaction, so a group may be only a fragment of its pathway. Arrows are two-way because the pipeline did not curate directions.

- CoA + 3-oxohexanoyl-CoA <=> acetyl-CoA(4-) + butanoyl-CoA in the intracellular. butanoyl-CoA:acetyl-CoA C-butanoyltransferase (EC 2.3.1.155, 2.3.1.16, 2.3.1.9), encoded by KPN2242_11375 or KPN2242_13230 or KPN2242_16290 or KPN2242_19295.
- H(+) + NADH(2-) + 3-oxohexanoyl-CoA <=> (S)-3-hydroxyhexanoyl-CoA + NAD(+) in the intracellular. (S)-hydroxyhexanoyl-CoA:NAD+ oxidoreductase (EC 1.1.1.211, 1.1.1.35), encoded by KPN2242_16710 or KPN2242_24700.
- H2O + trans-hex-2-enoyl-CoA <=> (S)-3-hydroxyhexanoyl-CoA in the intracellular. (S)-Hydroxyhexanoyl-CoA hydro-lyase (EC 4.2.1.-, 4.2.1.17, 4.2.1.74), encoded by KPN2242_10150 or KPN2242_16710 or KPN2242_24700.
- H(+) + NADH(2-) + 3-oxooctanoyl-CoA <=> (S)-3-hydroxyoctanoyl-CoA + NAD(+) in the intracellular. (S)-hydroxyoctanoyl-CoA:NAD+ oxidoreductase (EC 1.1.1.211, 1.1.1.35), encoded by KPN2242_16710 or KPN2242_24700.
- H2O + trans-oct-2-enoyl-CoA <=> (S)-3-hydroxyoctanoyl-CoA in the intracellular. (S)-Hydroxyoctanoyl-CoA hydro-lyase (EC 4.2.1.17, 4.2.1.74), encoded by KPN2242_10150 or KPN2242_16710 or KPN2242_24700.
- H(+) + NADH(2-) + 3-oxodecanoyl-CoA <=> (S)-3-hydroxydecanoyl-CoA + NAD(+) in the intracellular. (S)-hydroxydecanoyl-CoA:NAD+ oxidoreductase (EC 1.1.1.211, 1.1.1.35), encoded by KPN2242_16710 or KPN2242_24700.
- H2O + trans-dec-2-enoyl-CoA <=> (S)-3-hydroxydecanoyl-CoA in the intracellular. (S)-Hydroxydecanoyl-CoA hydro-lyase (EC 4.2.1.17, 4.2.1.74), encoded by KPN2242_10150 or KPN2242_16710 or KPN2242_24700.
- H(+) + NADH(2-) + 3-oxolauroyl-CoA <=> (S)-3-hydroxylauroyl-CoA + NAD(+) in the intracellular. (S)-3-hydroxydodecanoyl-CoA:NAD+ oxidoreductase (EC 1.1.1.211, 1.1.1.35), encoded by KPN2242_16710 or KPN2242_24700.
- H2O + trans-dodec-2-enoyl-CoA(4-) <=> (S)-3-hydroxylauroyl-CoA in the intracellular. (S)-3-Hydroxydodecanoyl-CoA hydro-lyase (EC 4.2.1.17, 4.2.1.74), encoded by KPN2242_10150 or KPN2242_16710 or KPN2242_24700.
- H(+) + NADH(2-) + 3-oxotetradecanoyl-CoA <=> (S)-3-hydroxytetradecanoyl-CoA + NAD(+) in the intracellular. (S)-3-Hydroxytetradecanoyl-CoA:NAD+ oxidoreductase (EC 1.1.1.211, 1.1.1.35), encoded by KPN2242_16710 or KPN2242_24700.
- H2O + trans-tetradec-2-enoyl-CoA <=> (S)-3-hydroxytetradecanoyl-CoA in the intracellular. (S)-3-Hydroxytetradecanoyl-CoA hydro-lyase (EC 4.2.1.17, 4.2.1.74), encoded by KPN2242_10150 or KPN2242_16710 or KPN2242_24700.
- H(+) + NADH(2-) + 3-oxopalmitoyl-CoA(4-) <=> NAD(+) + (S)-3-hydroxypalmitoyl-CoA in the intracellular. (S)-3-Hydroxyhexadecanoyl-CoA:NAD+ oxidoreductase (EC 1.1.1.211, 1.1.1.35), encoded by KPN2242_16710 or KPN2242_24700.
- H2O + (E)-hexadec-2-enoyl-CoA <=> (S)-3-hydroxypalmitoyl-CoA in the intracellular. (S)-3-Hydroxyhexadecanoyl-CoA hydro-lyase (EC 4.2.1.17, 4.2.1.74), encoded by KPN2242_10150 or KPN2242_16710 or KPN2242_24700.
- H(+) + (E)-hexadec-2-enoyl-CoA + NADPH <=> NADP(+) + palmitoyl-CoA in the intracellular. hexadecanoyl-CoA:NADP+ trans-2-oxidoreductase (EC 1.3.1.38, 1.3.1.8), encoded by KPN2242_03590.
- H(+) + NADPH + trans-tetradec-2-enoyl-CoA <=> myristoyl-CoA(4-) + NADP(+) in the intracellular. trans-Tetradec-2-enoyl-CoA reductase (EC 1.3.1.38, 1.3.1.8), encoded by KPN2242_03590.
- H(+) + NADPH + trans-dodec-2-enoyl-CoA(4-) <=> lauroyl-CoA(4-) + NADP(+) in the intracellular. trans-Dodec-2-enoyl-CoA reductase (EC 1.3.1.38, 1.3.1.8), encoded by KPN2242_03590.
- H(+) + trans-dec-2-enoyl-CoA + NADPH <=> decanoyl-CoA + NADP(+) in the intracellular. trans-Dec-2-enoyl-CoA reductase (EC 1.3.1.38, 1.3.1.8), encoded by KPN2242_03590.
- H(+) + NADPH + trans-oct-2-enoyl-CoA <=> octanoyl-CoA(4-) + NADP(+) in the intracellular. trans-Oct-2-enoyl-CoA reductase (EC 1.3.1.38, 1.3.1.8), encoded by KPN2242_03590.
- H(+) + NADPH + trans-hex-2-enoyl-CoA <=> NADP(+) + hexanoyl-CoA in the intracellular. trans-Hex-2-enoyl-CoA reductase (EC 1.3.1.38, 1.3.1.8), encoded by KPN2242_03590.
- H2O + palmitoyl-CoA <=> H(+) + palmitate + CoA in the intracellular. Palmitoyl-CoA hydrolase (EC 3.1.2.2, 3.1.2.22), encoded by KPN2242_09335 or KPN2242_04485 or KPN2242_04770 or KPN2242_14575.